Pathway: Amino sugar and nucleotide sugar metabolism - Chlamydia trachomatis G/11074
KEGG pathway ctn00520
Organism: Chlamydia trachomatis G/11074 (Prokaryotes > Bacteria > Chlamydiota > Chlamydia)
Genes are placed on KEGG's reference pathway by orthology. The organism may not use every step.
Class: Metabolism > Glycan biosynthesis and metabolism

UDP-GlcNAc biosynthesis, prokaryotes, Fru-6P => UDP-GlcNAc (module M00909, complete in this genome)
Step 1: D-Fructose 6-phosphate => D-Glucosamine 6-phosphate. L-Glutamine + D-Fructose 6-phosphate <=> L-Glutamate + D-Glucosamine 6-phosphate (R00768, EC 2.6.1.16). Catalysed by glutamine---fructose-6-phosphate transaminase (isomerizing): G11074_04330.
Step 2: D-Glucosamine 6-phosphate <=> alpha-D-Glucosamine 1-phosphate. alpha-D-Glucosamine 1-phosphate <=> D-Glucosamine 6-phosphate (R02060, EC 5.4.2.10). Catalysed by phosphoglucosamine mutase: glmM (G11074_04325).
Step 3: alpha-D-Glucosamine 1-phosphate => N-Acetyl-alpha-D-glucosamine 1-phosphate. Acetyl-CoA + alpha-D-Glucosamine 1-phosphate <=> CoA + N-Acetyl-alpha-D-glucosamine 1-phosphate (R05332, EC 2.3.1.157). Catalysed by glucosamine-1-phosphate N-acetyltransferase: G11074_03305.
Step 4: N-Acetyl-alpha-D-glucosamine 1-phosphate => UDP-N-acetyl-alpha-D-glucosamine. UTP + N-Acetyl-alpha-D-glucosamine 1-phosphate <=> Diphosphate + UDP-N-acetyl-alpha-D-glucosamine (R00416, EC 2.7.7.23). Catalysed by UDP-N-acetylglucosamine/UDP-N-acetylgalactosamine diphosphorylase: G11074_03780.

UDP-MurNAc biosynthesis, Fru-6P => UDP-MurNAc (module M00995, partly present)
Step 1: D-Fructose 6-phosphate => D-Glucosamine 6-phosphate. Reaction R00768 (G11074_04330), as in step 1 of module M00909.
Step 2: D-Glucosamine 6-phosphate <=> alpha-D-Glucosamine 1-phosphate. Reaction R02060 (glmM), as in step 2 of module M00909.
Step 3: alpha-D-Glucosamine 1-phosphate => N-Acetyl-alpha-D-glucosamine 1-phosphate. Reaction R05332 (G11074_03305), as in step 3 of module M00909.
Step 4: N-Acetyl-alpha-D-glucosamine 1-phosphate => UDP-N-acetyl-alpha-D-glucosamine. Reaction R00416 (G11074_03780), as in step 4 of module M00909.
Step 5: UDP-N-acetyl-alpha-D-glucosamine => UDP-N-acetyl-3-(1-carboxyvinyl)-D-glucosamine. Phosphoenolpyruvate + UDP-N-acetyl-alpha-D-glucosamine <=> UDP-N-acetyl-3-(1-carboxyvinyl)-D-glucosamine + Orthophosphate (R00660, EC 2.5.1.7). Catalysed by UDP-N-acetylglucosamine 1-carboxyvinyltransferase: G11074_02380.
Step 6: UDP-N-acetyl-3-(1-carboxyvinyl)-D-glucosamine => UDP-N-acetylmuramate. UDP-N-acetylmuramate + NAD+ <=> UDP-N-acetyl-3-(1-carboxyvinyl)-D-glucosamine + NADH + H+ (R03191, EC 1.3.1.98). Catalysed by UDP-N-acetylmuramate dehydrogenase: murB (G11074_04410). Alternatively: UDP-N-acetylmuramate + NADP+ <=> UDP-N-acetyl-3-(1-carboxyvinyl)-D-glucosamine + NADPH + H+ (R03192, EC 1.3.1.98). Catalysed by UDP-N-acetylmuramate dehydrogenase: murB.

Further reactions
N-Acetyl-alpha-D-galactosamine 1-phosphate <=> UDP-N-acetyl-D-galactosamine. UTP + N-Acetyl-alpha-D-galactosamine 1-phosphate <=> Diphosphate + UDP-N-acetyl-D-galactosamine (R10183, EC 2.7.7.83). Catalysed by UDP-N-acetylglucosamine/UDP-N-acetylgalactosamine diphosphorylase: G11074_03780.
D-Mannose 6-phosphate <=> D-Mannose 1-phosphate (R01818, EC 5.4.2.8). Catalysed by phosphomannomutase: G11074_01515.
alpha-D-Glucose 6-phosphate <=> beta-D-Fructose 6-phosphate (R02740, EC 5.3.1.9). Catalysed by glucose-6-phosphate isomerase: pgi (G11074_01950).
alpha-D-Glucose 6-phosphate <=> D-Fructose 6-phosphate (R13199, EC 5.3.1.9). Catalysed by glucose-6-phosphate isomerase: pgi.
D-Glucose 1-phosphate <=> ADP-glucose. ATP + D-Glucose 1-phosphate <=> Diphosphate + ADP-glucose (R00948, EC 2.7.7.27). Catalysed by glucose-1-phosphate adenylyltransferase: G11074_02570.

Modules complete in this genome
UDP-GlcNAc biosynthesis, prokaryotes, Fru-6P => UDP-GlcNAc (M00909)
